Cardiolipin Biosynthesis CL(8:0/i-15:0/21:0/i-24:0) (SMP0394089)

Organism: Homo sapiens
Category: Metabolite Pathway / Metabolic

Summary:
Cardiolipin (CL) is an important component of the inner mitochondrial membrane where it constitutes about 20% of the total lipid composition. It is essential for the optimal function of numerous enzymes that are involved in mitochondrial energy metabolism (Wikipedia). Cardiolipin biosynthesis occurs mainly in the mitochondria, but there also exists an alternative synthesis route for CDP-diacylglycerol that takes place in the endoplasmic reticulum. This second route may supplement this pathway. All membrane-localized enzymes are coloured dark green in the image. First, dihydroxyacetone phosphate (or glycerone phosphate) from glycolysis is used by the cytosolic enzyme glycerol-3-phosphate dehydrogenase [NAD(+)] to synthesize sn-glycerol 3-phosphate. Second, the mitochondrial outer membrane enzyme glycerol-3-phosphate acyltransferase esterifies an acyl-group to the sn-1 position of sn-glycerol 3-phosphate to form 1-acyl-sn-glycerol 3-phosphate (lysophosphatidic acid or LPA). Third, the enzyme 1-acyl-sn-glycerol-3-phosphate acyltransferase converts LPA into phosphatidic acid (PA or 1,2-diacyl-sn-glycerol 3-phosphate) by esterifying an acyl-group to the sn-2 position of the glycerol backbone. PA is then transferred to the inner mitochondrial membrane to continue cardiolipin synthesis. Fourth, magnesium-dependent phosphatidate cytidylyltransferase catalyzes the conversion of PA into CDP-diacylglycerol. Fifth, CDP-diacylglycerol--glycerol-3-phosphate 3-phosphatidyltransferase synthesizes phosphatidylglycerophosphate (PGP). Sixth, phosphatidylglycerophosphatase and protein-tyrosine phosphatase dephosphorylates PGP to form phosphatidylglycerol (PG). Last, cardiolipin synthase catalyzes the synthesis of cardiolipin by transferring a phosphatidyl group from a second CDP-diacylglycerol to PG. It requires a divalent metal cation cofactor.

Reactions among these elements:
1. Dihydroxyacetone phosphate + NADH => Glycerol 3-phosphate + NAD; enzyme: Glycerol-3-phosphate dehydrogenase [NAD(+)], cytoplasmic (GPD1)
2. Octanoyl-CoA + Glycerol 3-phosphate => Coenzyme A + LysoPA(8:0/0:0); enzyme: Glycerol-3-phosphate acyltransferase (GPAM)
3. LysoPA(8:0/0:0) + Isopentadecanoyl-CoA => Coenzyme A + PA(8:0/i-15:0); enzyme: 1-Acyl-sn-glycerol-3-phosphate acyltransferase epsilon

Proteins:
Glycerol-3-phosphate dehydrogenase [NAD(+)], cytoplasmic (GPD1, P21695); 1-Acyl-sn-glycerol-3-phosphate acyltransferase epsilon (AGPAT5, Q9NUQ2); Phosphatidate cytidylyltransferase 2 (CDS2, O95674); CDP-diacylglycerol--glycerol-3-phosphate 3-phosphatidyltransferase, mitochondrial (PGS1, Q32NB8); Phosphatidylglycerophosphatase and protein-tyrosine phosphatase 1 (PTPMT1, Q8WUK0); Cardiolipin synthase (CRLS1, Q9UJA2); Glycerol-3-phosphate acyltransferase

Genes in the diagram:
GPAM

Metabolites:
Coenzyme A; Cytidine monophosphate; Cytidine triphosphate; Dihydroxyacetone phosphate; Glycerol 3-phosphate; Hydrogen Ion; Isopentadecanoyl-CoA; LysoPA(8:0/0:0); NAD; NADH; Octanoyl-CoA; PA(8:0/i-15:0); PG(16:0/16:0); Phosphate; Pyrophosphate; Water

References:
PMID 16678169, PMID 21173190, PMID 22409430, PMID 16460752, PMID 24549054, PMID 7772607, PMID 14702039, PMID 17974005